One subsystem of Path2Models BMID000000141508, a genome-scale metabolic model of Thermoanaerobacterium thermosaccharolyticum (strain ATCC 7956 / DSM 571 / NCIB 9385 / NCA 3814): 27 reactions and 26 genes.
The model assigns no subsystems; reactions are grouped by the KEGG pathway of their KEGG reaction, so a group may be only a fragment of its pathway. Arrows are two-way because the pipeline did not curate directions.

reaction | equation | compartment | EC | gene rule | PMID
alpha-D-Glucose 1-phosphate 1,6-phosphomutase | alpha-D-glucose 6-phosphate(2-) ⇌ alpha-D-glucose 1-phosphate(2-) | intracellular | 5.4.2.10, 5.4.2.2, 5.4.2.5, 5.4.2.6, 5.4.2.8 | TTHE_RS05035 [Tthe_1016] or MetaCyc_GHGH_1051_MONOMER | -
UTP:alpha-D-glucose-1-phosphate uridylyltransferase | H(+) + diphosphate(3-) + UDP-D-glucose(2-) ⇌ H(+) + UTP (3-) + alpha-D-glucose 1-phosphate(2-) | intracellular | 2.7.7.9 | galU [Tthe_1018] or MetaCyc_GHGH_1053_MONOMER or MetaCyc_GHGH_2121_MONOMER | -
UDP-glucose:alpha-D-galactose-1-phosphate uridylyltransferase | alpha-D-galactose 1-phosphate(2-) + UDP-D-glucose(2-) ⇌ alpha-D-glucose 1-phosphate(2-) + UDP-alpha-D-galactose | intracellular | 2.7.7.12 | galT [Tthe_0677] or galT [Tthe_2419] or MetaCyc_GHGH_712_MONOMER or MetaCyc_GHGH_2493_MONOMER | -
UDP-glucose 4-epimerase | UDP-D-glucose(2-) ⇌ UDP-alpha-D-galactose | intracellular | 5.1.3.2 | galE [Tthe_0679] or TTHE_RS04590 [Tthe_0924] or MetaCyc_GHGH_714_MONOMER | -
UTP:alpha-D-galactose-1-phosphate uridylyltransferase | H(+) + diphosphate(3-) + UDP-alpha-D-galactose ⇌ H(+) + UTP (3-) + alpha-D-galactose 1-phosphate(2-) | intracellular | 2.7.7.10 | galT [Tthe_0677] or galT [Tthe_2419] | -
ATP:D-galactose 1-phosphotransferase | H(+) + alpha-D-galactose 1-phosphate(2-) + ADP ⇌ ATP + D-galactopyranose | intracellular | 2.7.1.6 | TTHE_RS03420 [Tthe_0678] | -
R03634 | raffinose + D-galactopyranose ⇌ stachyose + H2O | intracellular | 3.2.1.22 | TTHE_RS00740 [Tthe_0140] or TTHE_RS12060 [Tthe_2424] | -
Stachyose fructohydrolase | stachyose + H2O ⇌ beta-D-fructofuranose + manninotriose | intracellular | 3.2.1.26 | TTHE_RS09545 [Tthe_1924] | -
R05549 | melibiose + D-galactopyranose ⇌ manninotriose + H2O | intracellular | 3.2.1.22 | TTHE_RS00740 [Tthe_0140] or TTHE_RS12060 [Tthe_2424] | -
Raffinose fructohydrolase | H2O + raffinose ⇌ melibiose + beta-D-fructofuranose | intracellular | 3.2.1.26 | TTHE_RS09545 [Tthe_1924] | -
melibiose galactohydrolase | melibiose + H2O ⇌ D-glucopyranose + D-galactopyranose | intracellular | 3.2.1.20, 3.2.1.22 | TTHE_RS00740 [Tthe_0140] or TTHE_RS12060 [Tthe_2424] | -
Raffinose galactohydrolase | H2O + raffinose ⇌ sucrose + D-galactopyranose | intracellular | 3.2.1.22 | TTHE_RS00740 [Tthe_0140] or TTHE_RS12060 [Tthe_2424] | -
Galactosylglycerol galactohydrolase | H2O + 3-beta-D-galactosyl-sn-glycerol ⇌ alditol + D-galactopyranose | intracellular | 3.2.1.22 | TTHE_RS00740 [Tthe_0140] or TTHE_RS12060 [Tthe_2424] | -
Epimelibiose galactohydrolase | H2O + Epimelibiose ⇌ D-mannopyranose + D-galactopyranose | intracellular | 3.2.1.22 | TTHE_RS00740 [Tthe_0140] or TTHE_RS12060 [Tthe_2424] | -
Melibiitol galactohydrolase | H2O + 1-O-β-D-glucopyranosyl-D-mannitol ⇌ D-glucitol + D-galactopyranose | intracellular | 3.2.1.22 | TTHE_RS00740 [Tthe_0140] or TTHE_RS12060 [Tthe_2424] | -
3-O-alpha-D-Galactosyl-1D-myo-inositol galactohydrolase | H2O + alpha-D-galactosyl-(1->3)-1D-myo-inositol ⇌ myo-inositol + D-galactopyranose | intracellular | 3.2.1.22 | TTHE_RS00740 [Tthe_0140] or TTHE_RS12060 [Tthe_2424] | -
Galactan galactohydrolase | H2O + galactan ⇌ galactan + D-galactopyranose | intracellular | 3.2.1.23 | TTHE_RS03305 [Tthe_0654] | -
sucrose glucohydrolase | sucrose + H2O ⇌ beta-D-fructofuranose + D-glucopyranose | intracellular | 3.2.1.10, 3.2.1.20, 3.2.1.26, 3.2.1.48 | TTHE_RS09540 [Tthe_1923] | -
UTP:D-Tagatose 6-phosphate 1-phosphotransferase | 2 H(+) + D-tagatose 1,6-bisphosphate + UDP ⇌ UTP (3-) + D-tagatofuranose 6-phosphate(2-) | intracellular | 2.7.1.11 | pfkA [Tthe_0770] | -
ATP:D-tagatose-6-phosphate 1-phosphotransferase | H(+) + D-tagatose 1,6-bisphosphate + ADP ⇌ ATP + D-tagatofuranose 6-phosphate(2-) | intracellular | 2.7.1.11, 2.7.1.144, 2.7.1.145, 2.7.1.56 | pfkA [Tthe_0770] | -
CTP:D-Tagatose 6-phosphate 1-phosphotransferase | 2 H(+) + D-tagatose 1,6-bisphosphate + CDP ⇌ CTP(3-) + D-tagatofuranose 6-phosphate(2-) | intracellular | 2.7.1.11 | pfkA [Tthe_0770] | -
ITP:D-Tagatose 6-phosphate 1-phosphotransferase | 2 H(+) + D-tagatose 1,6-bisphosphate + IDP ⇌ ITP(3-) + D-tagatofuranose 6-phosphate(2-) | intracellular | 2.7.1.11 | pfkA [Tthe_0770] | -
ATP:alpha-D-glucose 6-phosphotransferase | H(+) + alpha-D-glucose 6-phosphate(2-) + ADP ⇌ ATP + alpha-D-glucose | intracellular | 2.7.1.1, 2.7.1.2 | TTHE_RS00410 [Tthe_0072] or TTHE_RS03230 [Tthe_0638] | -
alpha-D-Glucose 6-phosphate phosphohydrolase | H2O + alpha-D-glucose 6-phosphate(2-) ⇌ phosphate + alpha-D-glucose | intracellular | 3.1.3.9 | TTHE_RS00410 [Tthe_0072] or TTHE_RS03230 [Tthe_0638] | -
Protein-N(pai)-phosphohistidine:sugar N(pai)-phosphotransferase | 2 H(+) + galactitol 1-phosphate + Protein histidine ⇌ galactitol + Protein N(pi)-phospho-L-histidine | intracellular | 2.7.1.69 | TTHE_RS09475 [Tthe_1911] or TTHE_RS09480 [Tthe_1912] or TTHE_RS09485 [Tthe_1913] | -
N-acetyl-D-galactosamine 6-phosphate amidohydrolase | H2O + N-acetyl-D-galactosamine 6-phosphate ⇌ acetate + D-galactosamine 6-phosphate | intracellular | 3.5.1.25 | MetaCyc_GHGH_2287_MONOMER | -
D-tagatose 1,6-bisphosphate D-glyceraldehyde-3-phosphate-lyase (glycerone-phosphate-forming) | D-tagatose 1,6-bisphosphate ⇌ D-glyceraldehyde 3-phosphate + glycerone phosphate | intracellular | 4.1.2.40 | MetaCyc_GHGH_1774_MONOMER or MetaCyc_GHGH_2615_MONOMER | -

Genes: TTHE_RS05035, MetaCyc_GHGH_1051_MONOMER, TTHE_RS00410, TTHE_RS03230, galU, MetaCyc_GHGH_1053_MONOMER, MetaCyc_GHGH_2121_MONOMER, TTHE_RS09475, TTHE_RS09480, TTHE_RS09485, TTHE_RS00740, TTHE_RS12060, pfkA, TTHE_RS09545, galE, TTHE_RS04590, MetaCyc_GHGH_714_MONOMER, galT, MetaCyc_GHGH_712_MONOMER, MetaCyc_GHGH_2493_MONOMER, TTHE_RS03420, TTHE_RS03305, TTHE_RS09540, MetaCyc_GHGH_2287_MONOMER, MetaCyc_GHGH_1774_MONOMER, MetaCyc_GHGH_2615_MONOMER

Subsystem: Galactose metabolism